Model Exported from COBRA Toolbox (emilpaulitz/PCM): Salicylic acid biosynthesis
Organism: an organism or community that the file does not name
5 reactions and 2 genes.

1. chorismate hydroxymutase (R01717_EXP_1), EC 5.4.4.2
   2 H+, proton + Chorismate + 2.85024 prot_Q9M9V6 -> Isochorismate  (chloroplast)
   Genes: At1g18870

2. chorismate hydroxymutase (reversible) (R01717_REV_EXP_1), EC 5.4.4.2
   Isochorismate + 9.62747 prot_Q9M9V6 -> 2 H+, proton + Chorismate  (chloroplast)
   Genes: At1g18870

3. chorismate hydroxymutase (R01717_EXP_2), EC 5.4.4.2
   2 H+, proton + Chorismate + 2.85887 prot_Q9S7H8 -> Isochorismate  (chloroplast)
   Genes: At1g74710

4. chorismate hydroxymutase (reversible) (R01717_REV_EXP_2), EC 5.4.4.2
   Isochorismate + 9.65664 prot_Q9S7H8 -> 2 H+, proton + Chorismate  (chloroplast)
   Genes: At1g74710

5. Isochorismate transporter, precursor for SA production (Tr_IC)
   Isochorismate [chloroplast] -> Isochorismate [cytosol]